Andres (Talon-Jost/SynCom): C4 photosynthetic carbon assimilation cycle, PEPCK type
Organism: an organism or community that the file does not name
15 reactions and 16 genes.

- H+ + H2CO3 <=> H2O + CO2 in the cytosol. carbonate hydro-lyase (carbon-dioxide-forming) (EC 4.2.1.1), encoded by gnl_DSMZ_unitig_0_quiver_consensus_4526029_4527762 and gnl_DSMZ_unitig_0_quiver_consensus_4532485_4533471 and gnl_DSMZ_unitig_0_quiver_consensus_4536765_4538276.
- NADP + L-Malate => CO2 + Pyruvate + NADPH in the cytosol. (S)-Malate:NADP+ oxidoreductase(oxaloacetate-decarboxylating) (EC 1.1.1.40), encoded by gnl_DSMZ_unitig_0_quiver_consensus_521576_522781.
- Phosphate + Pyruvate + ATP => PPi + 2 H+ + AMP + Phosphoenolpyruvate in the cytosol. ATP:pyruvate,phosphate phosphotransferase (EC 2.7.9.1), no gene assigned.
- ATP + Oxaloacetate <=> CO2 + ADP + Phosphoenolpyruvate in the cytosol. ATP:oxaloacetate carboxy-lyase (transphosphorylating;phosphoenolpyruvate-forming) (EC 4.1.1.49), encoded by gnl_DSMZ_unitig_0_quiver_consensus_350833_352365.
- H2O + CO2 + Phosphoenolpyruvate => Phosphate + H+ + Oxaloacetate in the cytosol. phosphate:oxaloacetate carboxy-lyase (adding phosphate;phosphoenolpyruvate-forming) (EC 4.1.1.31), encoded by gnl_DSMZ_unitig_0_quiver_consensus_1291466_1294081.
- H+ + Oxaloacetate => CO2 + Pyruvate in the cytosol. oxaloacetate carboxy-lyase (pyruvate-forming) (EC 4.1.1.112, 4.1.1.3, 7.2.4.2), encoded by gnl_DSMZ_unitig_0_quiver_consensus_6969781_6967994 or gnl_DSMZ_unitig_0_quiver_consensus_521576_522781.
- 2-Oxoglutarate + L-Alanine <=> Pyruvate + L-Glutamate in the cytosol. L-Alanine:2-oxoglutarate aminotransferase (EC 2.6.1.2), encoded by gnl_DSMZ_unitig_0_quiver_consensus_4900090_4901292.
- 2-Oxoglutarate + L-Aspartate <=> L-Glutamate + Oxaloacetate in the cytosol. L-Aspartate:2-oxoglutarate aminotransferase (EC 2.6.1.1), encoded by gnl_DSMZ_unitig_0_quiver_consensus_1770582_1769404 or gnl_DSMZ_unitig_0_quiver_consensus_2192522_2191335 or gnl_DSMZ_unitig_0_quiver_consensus_2870166_2871335 or gnl_DSMZ_unitig_0_quiver_consensus_5785634_5786785.
- 2-Oxoglutarate + L-Phenylalanine <=> L-Glutamate + Phenylpyruvate in the cytosol. L-Phenylalanine:2-oxoglutarate aminotransferase (EC 2.6.1.57), encoded by gnl_DSMZ_unitig_0_quiver_consensus_1770582_1769404 or gnl_DSMZ_unitig_0_quiver_consensus_2192522_2191335 or gnl_DSMZ_unitig_0_quiver_consensus_2870166_2871335 or gnl_DSMZ_unitig_0_quiver_consensus_5785634_5786785.
- 2-Oxoglutarate + L-Tyrosine <=> L-Glutamate + p-hydroxyphenylpyruvate in the cytosol. L-Tyrosine:2-oxoglutarate aminotransferase (EC 2.6.1.57), encoded by gnl_DSMZ_unitig_0_quiver_consensus_1770582_1769404 or gnl_DSMZ_unitig_0_quiver_consensus_2192522_2191335 or gnl_DSMZ_unitig_0_quiver_consensus_2870166_2871335 or gnl_DSMZ_unitig_0_quiver_consensus_5785634_5786785.
- 2-Oxoglutarate + L-Cysteine <=> L-Glutamate + Mercaptopyruvate in the cytosol. L-Cysteine:2-oxoglutarate aminotransferase (EC 2.6.1.1), encoded by gnl_DSMZ_unitig_0_quiver_consensus_1770582_1769404 or gnl_DSMZ_unitig_0_quiver_consensus_2192522_2191335 or gnl_DSMZ_unitig_0_quiver_consensus_2870166_2871335 or gnl_DSMZ_unitig_0_quiver_consensus_5785634_5786785.
- 2-Oxoglutarate + L-Cysteate <=> L-Glutamate + 3-Sulfopyruvate in the cytosol. L-Cysteate:2-oxoglutarate aminotransferase (EC 2.6.1.1), encoded by gnl_DSMZ_unitig_0_quiver_consensus_1770582_1769404 or gnl_DSMZ_unitig_0_quiver_consensus_2192522_2191335 or gnl_DSMZ_unitig_0_quiver_consensus_2870166_2871335 or gnl_DSMZ_unitig_0_quiver_consensus_5785634_5786785.
- 2-Oxoglutarate + 3-Sulfinoalanine <=> L-Glutamate + 3-Sulfinopyruvate in the cytosol. 3-Sulfino-L-alanine:2-oxoglutarate aminotransferase (EC 2.6.1.1), encoded by gnl_DSMZ_unitig_0_quiver_consensus_1770582_1769404 or gnl_DSMZ_unitig_0_quiver_consensus_2192522_2191335 or gnl_DSMZ_unitig_0_quiver_consensus_2870166_2871335 or gnl_DSMZ_unitig_0_quiver_consensus_5785634_5786785.
- 2-Oxoglutarate + (2S,4R)-2-amino-4-hydroxypentanedioate <=> L-Glutamate + (2R)-2-hydroxy-4-oxopentanedioate in the cytosol. L-erythro-4-Hydroxyglutamate:2-oxoglutarate aminotransferase (EC 2.6.1.23), encoded by gnl_DSMZ_unitig_0_quiver_consensus_1770582_1769404 or gnl_DSMZ_unitig_0_quiver_consensus_2192522_2191335 or gnl_DSMZ_unitig_0_quiver_consensus_2870166_2871335 or gnl_DSMZ_unitig_0_quiver_consensus_3934321_3935082 or gnl_DSMZ_unitig_0_quiver_consensus_5348134_5348883 or gnl_DSMZ_unitig_0_quiver_consensus_5785634_5786785.
- NADP + L-Malate <=> H+ + NADPH + Oxaloacetate in the cytosol. (S)-Malate:NADP+ oxidoreductase (EC 1.1.1.82), encoded by gnl_DSMZ_unitig_0_quiver_consensus_2651659_2652618 or gnl_DSMZ_unitig_0_quiver_consensus_3718646_3717687.